Gut microbiome atlas model msp_1293: Nicotinate and nicotinamide metabolism
Organism: Clostridiales bacterium UBA643 (metagenomic species pangenome msp_1293)
10 reactions.
The model file names no subsystems; reactions are grouped by the subsystem or pathway that their identifiers have in BiGG, VMH, KEGG or MetaCyc, so a group may be only a fragment of its pathway.

1. ATP:nicotinamide-nucleotide adenylyltransferase, EC 2.7.7.1, 2.7.7.18
   ATP + Nicotinamide ribonucleotide <-> NAD + PPi  (cytosol)

2. L-aspartate oxidase, EC 1.4.3.16
   O2 + L-Aspartate -> H2O2 + H+ + Iminoaspartate  (cytosol)

3. quinolinate synthase, EC 2.5.1.72
   Glycerone-phosphate + Iminoaspartate -> 2 H2O + Phosphate + H+ + Quinolinate  (cytosol)

4. Nicotinate-nucleotide:pyrophosphate phosphoribosyltransferase, EC 2.4.2.19
   CO2 + PPi + Nicotinate ribonucleotide <-> 2 H+ + PRPP + Quinolinate  (cytosol)

5. Nicotinate D-ribonucleotide:pyrophosphate phosphoribosyltransferase, EC 2.4.2.11
   PPi + Nicotinate ribonucleotide <-> H+ + PRPP + Niacin  (cytosol)

6. Nicotinamide-D-ribonucleotide amidohydrolase, EC 3.5.1.42
   H2O + Nicotinamide ribonucleotide -> NH3 + Nicotinate ribonucleotide  (cytosol)

7. ATP:nicotinamide-nucleotide adenylyltransferase, EC 2.7.7.1, 2.7.7.18
   ATP + Nicotinate ribonucleotide <-> PPi + Deamido-NAD  (cytosol)

8. Deamino-NAD+:ammonia ligase (AMP-forming), EC 6.3.1.5
   ATP + NH3 + Deamido-NAD -> NAD + PPi + AMP  (cytosol)

9. Nicotinate D-ribonucleotide phosphohydrolase, EC 3.1.3.5
   H2O + Nicotinate ribonucleotide -> Phosphate + H+ + Nicotinate D-ribonucleoside  (cytosol)

10. Nicotinamide ribonucleotide phosphohydrolase, EC 3.1.3.5
   H2O + Nicotinamide ribonucleotide -> Phosphate + H+ + N-Ribosylnicotinamide  (cytosol)